Sugar alcohol and other sugar metabolism in Komagataella pastoris
Subsystem of Pichia pastoris genome-scale metabolic model (pkocabas80/iPichia2), a genome-scale metabolic model of Komagataella pastoris. It holds 11 reactions and 5 genes.

- h+ + Nicotinamide adenine dinucleotide phosphate - reduced + d-xylose → Nicotinamide adenine dinucleotide phosphate + xylitol in the cytosol. xylose reductase (EC 1.1.1.21), encoded by PAS_chr3_0744.
- nad+ + xylitol → h+ + Nicotinamide adenine dinucleotide - reduced + d-xylulose in the cytosol. xylitol dehydrogenase (D-xyulose-forming) (EC 1.1.1.9), no gene assigned.
- ATP + d-xylulose → h+ + ADP + d-xylulose 5-phosphate in the cytosol. xylulokinase (EC 2.7.1.17), encoded by PAS_chr1-1_0280.
- H2O + d-ribulose 5-phosphate → phosphate + d-ribulose in the cytosol. Ribulose 5-phosphatase (EC 3.1.3.23), no gene assigned.
- h+ + Nicotinamide adenine dinucleotide phosphate - reduced + d-ribulose → Nicotinamide adenine dinucleotide phosphate + d-arabitol in the cytosol. D-arabitol dehydrogenase (D-ribulose-forming) (EC 1.1.1.11), no gene assigned.
- h+ + Nicotinamide adenine dinucleotide - reduced + d-ribulose ⇌ nad+ + d-arabitol in the cytosol. D-arabitol dehydrogenase (D-ribulose-forming) (EC 1.1.1.250), encoded by PAS_chr2-2_0019.
- h+ + ADP + d-ribulose 5-phosphate ⇌ ATP + d-ribulose in the cytosol. D-ribulokinase (EC 2.7.1.47), encoded by PAS_chr2-2_0305.
- nad+ + l-rhamnose ⇌ h+ + Nicotinamide adenine dinucleotide - reduced + l-rhamnono-1,4-lactone in the cytosol. L-rhamnose dehydrogenase, no gene assigned.
- H2O + l-rhamnono-1,4-lactone ⇌ h+ + l-rhamnonate in the cytosol. L-rhamnonic acid lactonase, no gene assigned.
- l-rhamnonate → H2O + 2-keto-3-deoxy-l-rhamnonate in the cytosol. L-rhamnonate dehydratase, encoded by PAS_chr1-4_0075.
- 2-keto-3-deoxy-l-rhamnonate → pyruvate + l-lactaldehyde in the cytosol. 2-keto-3-deoxy-L-rhamnonate aldolase, no gene assigned.